A KEGG organism pathway
Organism: Streptococcus suis P1/7 (serotype 2) (Prokaryotes > Bacteria > Bacilli > Streptococcus)
The steps and any description are KEGG's general ones. This genome's genes are matched to them by orthology.

Reaction sequence 1:
(1) Acetyl-[acyl-carrier protein] + Malonyl-[acyl-carrier protein] => Acetoacetyl-[acp]. Acetyl-[acyl-carrier protein] + Malonyl-[acyl-carrier protein] <=> Acetoacetyl-[acp] + CO2 + Acyl-carrier protein (R04355, EC 2.3.1.179). Catalysed by 3-oxoacyl-[acyl-carrier-protein] synthase II: fabF (SSU1602).
(2) Acetoacetyl-[acp] => (3R)-3-Hydroxybutanoyl-[acyl-carrier protein]. (3R)-3-Hydroxybutanoyl-[acyl-carrier protein] + NADP+ <=> Acetoacetyl-[acp] + NADPH + H+ (R04533, EC 1.1.1.100). Catalysed by 3-oxoacyl-[acyl-carrier protein] reductase: SSU1400, fabG (SSU1603).
(3) (3R)-3-Hydroxybutanoyl-[acyl-carrier protein] => But-2-enoyl-[acyl-carrier protein]. (3R)-3-Hydroxybutanoyl-[acyl-carrier protein] <=> But-2-enoyl-[acyl-carrier protein] + H2O (R04428, EC 4.2.1.59). Catalysed by 3-hydroxyacyl-[acyl-carrier-protein] dehydratase: fabZ (SSU1600).
(4) But-2-enoyl-[acyl-carrier protein] => Butyryl-[acp]. Butyryl-[acp] + NAD+ <=> But-2-enoyl-[acyl-carrier protein] + NADH + H+ (R04429, EC 1.3.1.9). Catalysed by enoyl-[acyl-carrier protein] reductase II: fabK (SSU1605).
(5) Butyryl-[acp] + Malonyl-[acyl-carrier protein] => 3-Oxohexanoyl-[acp]. Butyryl-[acp] + Malonyl-[acyl-carrier protein] <=> 3-Oxohexanoyl-[acp] + CO2 + Acyl-carrier protein (R04952, EC 2.3.1.179). Catalysed by 3-oxoacyl-[acyl-carrier-protein] synthase II: fabF.
(6) 3-Oxohexanoyl-[acp] => (3R)-3-Hydroxyhexanoyl-[acyl-carrier protein]. (3R)-3-Hydroxyhexanoyl-[acyl-carrier protein] + NADP+ <=> 3-Oxohexanoyl-[acp] + NADPH + H+ (R04953, EC 1.1.1.100). Catalysed by 3-oxoacyl-[acyl-carrier protein] reductase: SSU1400, fabG.
(7) (3R)-3-Hydroxyhexanoyl-[acyl-carrier protein] => trans-Hex-2-enoyl-[acp]. (3R)-3-Hydroxyhexanoyl-[acyl-carrier protein] <=> trans-Hex-2-enoyl-[acp] + H2O (R04954, EC 4.2.1.59). Catalysed by 3-hydroxyacyl-[acyl-carrier-protein] dehydratase: fabZ.
(8) trans-Hex-2-enoyl-[acp] => Hexanoyl-[acp]. Hexanoyl-[acp] + NAD+ <=> trans-Hex-2-enoyl-[acp] + NADH + H+ (R04955, EC 1.3.1.9). Catalysed by enoyl-[acyl-carrier protein] reductase II: fabK.
(9) Hexanoyl-[acp] + Malonyl-[acyl-carrier protein] => 3-Oxooctanoyl-[acp]. Hexanoyl-[acp] + Malonyl-[acyl-carrier protein] <=> 3-Oxooctanoyl-[acp] + CO2 + Acyl-carrier protein (R04957, EC 2.3.1.179). Catalysed by 3-oxoacyl-[acyl-carrier-protein] synthase II: fabF.
(10) 3-Oxooctanoyl-[acp] => (3R)-3-Hydroxyoctanoyl-[acyl-carrier protein]. (3R)-3-Hydroxyoctanoyl-[acyl-carrier protein] + NADP+ <=> 3-Oxooctanoyl-[acp] + NADPH + H+ (R04536, EC 1.1.1.100). Catalysed by 3-oxoacyl-[acyl-carrier protein] reductase: SSU1400, fabG.
(11) (3R)-3-Hydroxyoctanoyl-[acyl-carrier protein] => trans-Oct-2-enoyl-[acp]. (3R)-3-Hydroxyoctanoyl-[acyl-carrier protein] <=> trans-Oct-2-enoyl-[acp] + H2O (R04537, EC 4.2.1.59). Catalysed by 3-hydroxyacyl-[acyl-carrier-protein] dehydratase: fabZ.
(12) trans-Oct-2-enoyl-[acp] => Octanoyl-[acp]. Octanoyl-[acp] + NAD+ <=> trans-Oct-2-enoyl-[acp] + NADH + H+ (R04958, EC 1.3.1.9). Catalysed by enoyl-[acyl-carrier protein] reductase II: fabK.
(13) Octanoyl-[acp] + Malonyl-[acyl-carrier protein] => 3-Oxodecanoyl-[acp]. Octanoyl-[acp] + Malonyl-[acyl-carrier protein] <=> 3-Oxodecanoyl-[acp] + CO2 + Acyl-carrier protein (R04960, EC 2.3.1.179). Catalysed by 3-oxoacyl-[acyl-carrier-protein] synthase II: fabF.
(14) 3-Oxodecanoyl-[acp] => (3R)-3-Hydroxydecanoyl-[acyl-carrier protein]. (3R)-3-Hydroxydecanoyl-[acyl-carrier protein] + NADP+ <=> 3-Oxodecanoyl-[acp] + NADPH (R04534, EC 1.1.1.100). Catalysed by 3-oxoacyl-[acyl-carrier protein] reductase: SSU1400, fabG.
(15) (3R)-3-Hydroxydecanoyl-[acyl-carrier protein] => trans-Dec-2-enoyl-[acp]. (3R)-3-Hydroxydecanoyl-[acyl-carrier protein] <=> trans-Dec-2-enoyl-[acp] + H2O (R04535, EC 4.2.1.59). Catalysed by 3-hydroxyacyl-[acyl-carrier-protein] dehydratase: fabZ.
(16) trans-Dec-2-enoyl-[acp] => Decanoyl-[acp]. Decanoyl-[acp] + NAD+ <=> trans-Dec-2-enoyl-[acp] + NADH + H+ (R04961, EC 1.3.1.9). Catalysed by enoyl-[acyl-carrier protein] reductase II: fabK.
(17) Decanoyl-[acp] + Malonyl-[acyl-carrier protein] => 3-Oxododecanoyl-[acp]. Decanoyl-[acp] + Malonyl-[acyl-carrier protein] <=> 3-Oxododecanoyl-[acp] + CO2 + Acyl-carrier protein (R04963, EC 2.3.1.179). Catalysed by 3-oxoacyl-[acyl-carrier-protein] synthase II: fabF.
(18) 3-Oxododecanoyl-[acp] => (3R)-3-Hydroxydodecanoyl-[acyl-carrier protein]. (3R)-3-Hydroxydodecanoyl-[acyl-carrier protein] + NADP+ <=> 3-Oxododecanoyl-[acp] + NADPH + H+ (R04964, EC 1.1.1.100). Catalysed by 3-oxoacyl-[acyl-carrier protein] reductase: SSU1400, fabG.
(19) (3R)-3-Hydroxydodecanoyl-[acyl-carrier protein] => trans-Dodec-2-enoyl-[acp]. (3R)-3-Hydroxydodecanoyl-[acyl-carrier protein] <=> trans-Dodec-2-enoyl-[acp] + H2O (R04965, EC 4.2.1.59). Catalysed by 3-hydroxyacyl-[acyl-carrier-protein] dehydratase: fabZ.
(20) trans-Dodec-2-enoyl-[acp] => Dodecanoyl-[acyl-carrier protein]. Dodecanoyl-[acyl-carrier protein] + NAD+ <=> trans-Dodec-2-enoyl-[acp] + NADH + H+ (R04724, EC 1.3.1.9). Catalysed by enoyl-[acyl-carrier protein] reductase II: fabK.
(21) Dodecanoyl-[acyl-carrier protein] + Malonyl-[acyl-carrier protein] => 3-Oxotetradecanoyl-[acp]. Dodecanoyl-[acyl-carrier protein] + Malonyl-[acyl-carrier protein] <=> 3-Oxotetradecanoyl-[acp] + CO2 + Acyl-carrier protein (R04726, EC 2.3.1.179). Catalysed by 3-oxoacyl-[acyl-carrier-protein] synthase II: fabF.
(22) 3-Oxotetradecanoyl-[acp] => (3R)-3-Hydroxytetradecanoyl-[acyl-carrier protein]. (3R)-3-Hydroxytetradecanoyl-[acyl-carrier protein] + NADP+ <=> 3-Oxotetradecanoyl-[acp] + NADPH + H+ (R04566, EC 1.1.1.100). Catalysed by 3-oxoacyl-[acyl-carrier protein] reductase: SSU1400, fabG.
(23) (3R)-3-Hydroxytetradecanoyl-[acyl-carrier protein] => trans-Tetradec-2-enoyl-[acp]. (3R)-3-Hydroxytetradecanoyl-[acyl-carrier protein] <=> trans-Tetradec-2-enoyl-[acp] + H2O (R04568, EC 4.2.1.59). Catalysed by 3-hydroxyacyl-[acyl-carrier-protein] dehydratase: fabZ.
(24) trans-Tetradec-2-enoyl-[acp] => Tetradecanoyl-[acp]. Tetradecanoyl-[acp] + NAD+ <=> trans-Tetradec-2-enoyl-[acp] + NADH + H+ (R04966, EC 1.3.1.9). Catalysed by enoyl-[acyl-carrier protein] reductase II: fabK.
(25) Tetradecanoyl-[acp] + Malonyl-[acyl-carrier protein] => 3-Oxohexadecanoyl-[acp]. Tetradecanoyl-[acp] + Malonyl-[acyl-carrier protein] <=> 3-Oxohexadecanoyl-[acp] + CO2 + Acyl-carrier protein (R04968, EC 2.3.1.179). Catalysed by 3-oxoacyl-[acyl-carrier-protein] synthase II: fabF.
(26) 3-Oxohexadecanoyl-[acp] => (3R)-3-Hydroxypalmitoyl-[acyl-carrier protein]. (3R)-3-Hydroxypalmitoyl-[acyl-carrier protein] + NADP+ <=> 3-Oxohexadecanoyl-[acp] + NADPH + H+ (R04543, EC 1.1.1.100). Catalysed by 3-oxoacyl-[acyl-carrier protein] reductase: SSU1400, fabG.
(27) (3R)-3-Hydroxypalmitoyl-[acyl-carrier protein] => trans-Hexadec-2-enoyl-[acp]. (3R)-3-Hydroxypalmitoyl-[acyl-carrier protein] <=> trans-Hexadec-2-enoyl-[acp] + H2O (R04544, EC 4.2.1.59). Catalysed by 3-hydroxyacyl-[acyl-carrier-protein] dehydratase: fabZ.
(28) trans-Hexadec-2-enoyl-[acp] => Hexadecanoyl-[acp]. Hexadecanoyl-[acp] + NAD+ <=> trans-Hexadec-2-enoyl-[acp] + NADH + H+ (R04969, EC 1.3.1.9). Catalysed by enoyl-[acyl-carrier protein] reductase II: fabK.

Reaction sequence 2 (genes listed for only part of it):
(1) Acetyl-CoA => Malonyl-CoA. ATP + Acetyl-CoA + HCO3- <=> ADP + Orthophosphate + Malonyl-CoA (R00742, EC 6.4.1.2). Catalysed by acetyl-CoA carboxylase, biotin carboxylase subunit: accC (SSU1599); acetyl-CoA carboxylase carboxyl transferase subunit alpha: accA (SSU1597); acetyl-CoA carboxylase carboxyl transferase subunit beta: accD (SSU1598); acetyl-CoA carboxylase biotin carboxyl carrier protein: fabE (SSU1601).
(2) Malonyl-CoA => Malonyl-[acyl-carrier protein]. Malonyl-CoA + Acyl-carrier protein <=> CoA + Malonyl-[acyl-carrier protein] (R01626, EC 2.3.1.39). Catalysed by [acyl-carrier-protein] S-malonyltransferase: fabD (SSU1604).
(3) From the substrate of step 1: Acetyl-CoA => Acetyl-[acyl-carrier protein]. Reaction R01624. No gene is listed for this step.
(4) Acetyl-[acyl-carrier protein] + Malonyl-[acyl-carrier protein] => Acetoacetyl-[acp]. Reaction R04355 (fabF), as in step 1 of reaction sequence 1.
Alternative to steps 3-4: Acetyl-CoA + Malonyl-[acyl-carrier protein] => Acetoacetyl-[acp]. Acetyl-CoA + Malonyl-[acyl-carrier protein] <=> Acetoacetyl-[acp] + CoA + CO2 (R10707, EC 2.3.1.180). Catalysed by 3-oxoacyl-[acyl-carrier-protein] synthase III: fabH (SSU1607).

Further reactions:
3-Oxohexanoyl-CoA <=> Butanoyl-CoA + Acetyl-CoA. Acetyl-CoA + Butanoyl-CoA <=> CoA + 3-Oxohexanoyl-CoA (R01177, EC 2.3.1.9). Catalysed by acetyl-CoA C-acetyltransferase: atoB (SSU1452).
Acetoacetyl-CoA <=> Acetyl-CoA. 2 Acetyl-CoA <=> CoA + Acetoacetyl-CoA (R00238, EC 2.3.1.9). Catalysed by acetyl-CoA C-acetyltransferase: atoB.
Hexadecanoyl-[acp] => 3-Oxostearoyl-[acp]. Hexadecanoyl-[acp] + Malonyl-[acyl-carrier protein] <=> 3-Oxostearoyl-[acp] + Acyl-carrier protein + CO2 (R07762, EC 2.3.1.179). Catalysed by 3-oxoacyl-[acyl-carrier-protein] synthase II: fabF.
3-Oxostearoyl-[acp] => (3R)-3-Hydroxyoctadecanoyl-[acyl-carrier protein]. 3-Oxostearoyl-[acp] + NADPH + H+ <=> (3R)-3-Hydroxyoctadecanoyl-[acyl-carrier protein] + NADP+ (R07763, EC 1.1.1.100). Catalysed by 3-oxoacyl-[acyl-carrier protein] reductase: SSU1400, fabG.
(3R)-3-Hydroxyoctadecanoyl-[acyl-carrier protein] => (2E)-Octadecenoyl-[acp]. (3R)-3-Hydroxyoctadecanoyl-[acyl-carrier protein] <=> (2E)-Octadecenoyl-[acp] + H2O (R07764, EC 2.3.1.-, 4.2.1.-). Catalysed by 3-hydroxyacyl-[acyl-carrier-protein] dehydratase: fabZ.
(2E)-Octadecenoyl-[acp] => Octadecanoyl-[acyl-carrier protein]. (2E)-Octadecenoyl-[acp] + NADH + H+ <=> Octadecanoyl-[acyl-carrier protein] + NAD+ (R07765, EC 1.3.1.9). Catalysed by enoyl-[acyl-carrier protein] reductase II: fabK.

The pathway described above: Fatty acid metabolism - Streptococcus suis P1/7 (serotype 2)
KEGG pathway ssi01212
Class: Pathway map

Modules complete in this genome:
Fatty acid biosynthesis, initiation (M00082)
Fatty acid biosynthesis, elongation (M00083)
